One subsystem of Stanieria-Cyanosphaera (paromita98/RECONSTRUCTION-OF-GENOME-SCALE-METABOLIC-MODEL), a genome-scale metabolic model of Stanieria cyanosphaera: 4 reactions.

- H+ + O2 + NADH + Trichlorobenzene A → NAD + 3,4,6-Trichloro-cis-1,2-dihydroxycyclohexa-3,5-diene in the cytosol. rxn04646 (EC 1.14.12.26), no gene assigned.
- H+ + O2 + NADH + Chlorobenzene → NAD + 3-Chloro-cis-1,2-dihydroxycyclohexa-3,5-diene in the cytosol. rxn04671 (EC 1.14.12.26), no gene assigned.
- H+ + O2 + NADH + 1,3-Dichlorobenzene → NAD + (1R,2S)-3,5-dichlorocyclohexa-3,5-diene-1,2-diol in the cytosol. RXN-9853 (EC 1.14.12.26), no gene assigned.
- H+ + O2 + NADH + o-Dichlorobenzene → NAD + (1R,2S)-3,4-dichlorocyclohexa-3,5-diene-1,2-diol in the cytosol. RXN-9878 (EC 1.14.12.26), no gene assigned.

Subsystem: 3,4-dichlorotoluene degradation